Cardiolipin Biosynthesis CL(i-14:0/i-12:0/i-16:0/a-21:0)[rac] (SMP0377724)

Organism: Homo sapiens
Category: Metabolite Pathway / Metabolic

Description
Cardiolipin (CL) is an important component of the inner mitochondrial membrane where it constitutes about 20% of the total lipid composition. It is essential for the optimal function of numerous enzymes that are involved in mitochondrial energy metabolism (Wikipedia). Cardiolipin biosynthesis occurs mainly in the mitochondria, but there also exists an alternative synthesis route for CDP-diacylglycerol that takes place in the endoplasmic reticulum. This second route may supplement this pathway. All membrane-localized enzymes are coloured dark green in the image. First, dihydroxyacetone phosphate (or glycerone phosphate) from glycolysis is used by the cytosolic enzyme glycerol-3-phosphate dehydrogenase [NAD(+)] to synthesize sn-glycerol 3-phosphate. Second, the mitochondrial outer membrane enzyme glycerol-3-phosphate acyltransferase esterifies an acyl-group to the sn-1 position of sn-glycerol 3-phosphate to form 1-acyl-sn-glycerol 3-phosphate (lysophosphatidic acid or LPA). Third, the enzyme 1-acyl-sn-glycerol-3-phosphate acyltransferase converts LPA into phosphatidic acid (PA or 1,2-diacyl-sn-glycerol 3-phosphate) by esterifying an acyl-group to the sn-2 position of the glycerol backbone. PA is then transferred to the inner mitochondrial membrane to continue cardiolipin synthesis. Fourth, magnesium-dependent phosphatidate cytidylyltransferase catalyzes the conversion of PA into CDP-diacylglycerol. Fifth, CDP-diacylglycerol--glycerol-3-phosphate 3-phosphatidyltransferase synthesizes phosphatidylglycerophosphate (PGP). Sixth, phosphatidylglycerophosphatase and protein-tyrosine phosphatase dephosphorylates PGP to form phosphatidylglycerol (PG). Last, cardiolipin synthase catalyzes the synthesis of cardiolipin by transferring a phosphatidyl group from a second CDP-diacylglycerol to PG. It requires a divalent metal cation cofactor.

Reactions among these elements
1. Dihydroxyacetone phosphate + NADH => Glycerol 3-phosphate + NAD; catalyst: Glycerol-3-phosphate dehydrogenase [NAD(+)], cytoplasmic (GPD1)
2. Isotetradecanoyl-CoA + Glycerol 3-phosphate => Coenzyme A + LysoPA(i-14:0/0:0); catalyst: Glycerol-3-phosphate acyltransferase (GPAM)
3. LysoPA(i-14:0/0:0) + Isododecanoyl-CoA => PA(i-14:0/i-12:0) + Coenzyme A; catalyst: 1-Acyl-sn-glycerol-3-phosphate acyltransferase epsilon (AGPAT5)
4. Cytidine triphosphate + PA(i-14:0/i-12:0) => Pyrophosphate + CDP-DG(i-14:0/i-12:0); catalyst: Phosphatidate cytidylyltransferase 2 (CDS2)
5. CDP-DG(i-14:0/i-12:0) + Glycerol 3-phosphate => PGP(i-14:0/i-12:0) + Cytidine monophosphate; catalyst: CDP-diacylglycerol--glycerol-3-phosphate 3-phosphatidyltransferase, mitochondrial (PGS1)

Proteins
Glycerol-3-phosphate dehydrogenase [NAD(+)], cytoplasmic (GPD1, P21695); 1-Acyl-sn-glycerol-3-phosphate acyltransferase epsilon (AGPAT5, Q9NUQ2); Phosphatidate cytidylyltransferase 2 (CDS2, O95674); CDP-diacylglycerol--glycerol-3-phosphate 3-phosphatidyltransferase, mitochondrial (PGS1, Q32NB8); Phosphatidylglycerophosphatase and protein-tyrosine phosphatase 1 (PTPMT1, Q8WUK0); Cardiolipin synthase (CRLS1, Q9UJA2); Glycerol-3-phosphate acyltransferase

Genes in the diagram
GPAM

Metabolites
CDP-DG(i-14:0/i-12:0); CDP-DG(i-16:0/a-21:0); Coenzyme A; Cytidine monophosphate; Cytidine triphosphate; Dihydroxyacetone phosphate; Glycerol 3-phosphate; Hydrogen Ion; Isododecanoyl-CoA; Isotetradecanoyl-CoA; LysoPA(i-14:0/0:0); NAD; NADH; PA(i-14:0/i-12:0); PG(16:0/16:0); PGP(i-14:0/i-12:0); Phosphate; Pyrophosphate; Water

References
PMID 16678169, PMID 21173190, PMID 18238778, PMID 24549054, PMID 7772607, PMID 14702039, PMID 17974005